One subsystem of AGORA2 Acinetobacter baumannii SDF, a genome-scale metabolic model of Acinetobacter baumannii SDF, version 2.01: 131 reactions and 22 genes (part 2 of 2).

- 4-methyl-pentanoyl-ACP + H+ + Malonyl-[acyl-carrier protein] => 6-methyl-3-oxo-heptanoyl-ACP + acyl carrier protein + CO2 in the cytosol. 4-methyl-pentanoyl-ACPmalonyl-[acyl-carrier-protein] C-acyltransferase (decarboxylating) (EC 2.3.1.41), encoded by Acinetobacter_baumannii_SDF__.RAST.CDS.1429 and unknown gene.
- 6-methyl-3-oxo-heptanoyl-ACP + H+ + NADPH <=> 6-methyl-3-hydroxy-heptanoyl-ACP + NADP+ in the cytosol. 6-methyl-3-oxo-heptanoyl-ACPNADP+ oxidoreductase (EC 1.1.1.100), encoded by Acinetobacter_baumannii_SDF__.RAST.CDS.2547 or Acinetobacter_baumannii_SDF__.RAST.CDS.2137.
- Butyryl-ACP (n-C4:0ACP) + H+ + Malonyl-[acyl-carrier protein] => 3-Oxohexanoyl-[acyl-carrier protein] + acyl carrier protein + CO2 in the cytosol. 3-oxoacyl-[acyl-carrier-protein] synthase (n-C6:0) (EC 2.3.1.41), encoded by (Acinetobacter_baumannii_SDF__.RAST.CDS.1429 and unknown gene) or Acinetobacter_baumannii_SDF__.RAST.CDS.2482.
- 3-Oxohexanoyl-[acyl-carrier protein] + H+ + NADPH <=> (R)-3-Hydroxyhexanoyl-[acyl-carrier protein] + NADP+ in the cytosol. 3-oxoacyl-[acyl-carrier-protein] reductase (n-C6:0) (EC 1.1.1.100), encoded by Acinetobacter_baumannii_SDF__.RAST.CDS.2137 or Acinetobacter_baumannii_SDF__.RAST.CDS.2547.
- (R)-3-Hydroxyhexanoyl-[acyl-carrier protein] => H2O + trans-Hex-2-enoyl-[acyl-carrier protein] in the cytosol. 3-hydroxyacyl-[acyl-carrier-protein] dehydratase (n-C6:0) (EC 4.2.1.59), no gene assigned.
- H+ + NADH + trans-Hex-2-enoyl-[acyl-carrier protein] => Hexanoyl-ACP (n-C6:0ACP) + NAD+ in the cytosol. enoyl-[acyl-carrier-protein] reductase (NADH) (n-C6:0) (EC 1.3.1.9), encoded by Acinetobacter_baumannii_SDF__.RAST.CDS.2882.
- H+ + Hexanoyl-ACP (n-C6:0ACP) + Malonyl-[acyl-carrier protein] => 3-Oxooctanoyl-[acyl-carrier protein] + acyl carrier protein + CO2 in the cytosol. 3-oxoacyl-[acyl-carrier-protein] synthase (n-C8:0) (EC 2.3.1.41), encoded by (Acinetobacter_baumannii_SDF__.RAST.CDS.1429 and unknown gene) or Acinetobacter_baumannii_SDF__.RAST.CDS.2482.
- 3-Oxooctanoyl-[acyl-carrier protein] + H+ + NADPH <=> (R)-3-Hydroxyoctanoyl-[acyl-carrier protein] + NADP+ in the cytosol. 3-oxoacyl-[acyl-carrier-protein] reductase (n-C8:0) (EC 1.1.1.100), encoded by Acinetobacter_baumannii_SDF__.RAST.CDS.2137 or Acinetobacter_baumannii_SDF__.RAST.CDS.2547.
- (R)-3-Hydroxyoctanoyl-[acyl-carrier protein] => H2O + trans-Oct-2-enoyl-[acyl-carrier protein] in the cytosol. 3-hydroxyacyl-[acyl-carrier-protein] dehydratase (n-C8:0) (EC 4.2.1.59), no gene assigned.
- H+ + NADH + trans-Oct-2-enoyl-[acyl-carrier protein] => NAD+ + Octanoyl-ACP (n-C8:0ACP) in the cytosol. enoyl-[acyl-carrier-protein] reductase (NADH) (n-C8:0) (EC 1.3.1.9), encoded by Acinetobacter_baumannii_SDF__.RAST.CDS.2882.
- 6-methyl-heptanoyl-ACP + H+ + Malonyl-[acyl-carrier protein] => 8-methyl-3-oxo-nonanoyl-ACP + acyl carrier protein + CO2 in the cytosol. 6-methyl-heptanoyl-ACPmalonyl-[acyl-carrier-protein] C-acyltransferase (decarboxylating) (EC 2.3.1.41), encoded by Acinetobacter_baumannii_SDF__.RAST.CDS.1429 and unknown gene.
- 8-methyl-3-oxo-nonanoyl-ACP + H+ + NADPH <=> 8-methyl-3-hydroxy-nonanoyl-ACP + NADP+ in the cytosol. 8-methyl-3-oxo-nonanoyl-ACPNADP+ oxidoreductase (EC 1.1.1.100), encoded by Acinetobacter_baumannii_SDF__.RAST.CDS.2137 or Acinetobacter_baumannii_SDF__.RAST.CDS.2547.
- 8-methyl-nonanoyl-ACP + H+ + Malonyl-[acyl-carrier protein] => 10-methyl-3-oxo-undecanoyl-ACP + acyl carrier protein + CO2 in the cytosol. 8-methyl-nonanoyl-ACPmalonyl-[acyl-carrier-protein] C-acyltransferase (decarboxylating) (EC 2.3.1.41), encoded by unknown gene and Acinetobacter_baumannii_SDF__.RAST.CDS.1429.
- 10-methyl-3-oxo-undecanoyl-ACP + H+ + NADPH <=> 10-methyl-3-hydroxy-undecanoyl-ACP + NADP+ in the cytosol. 10-methyl-3-oxo-undecanoyl-ACPNADP+ oxidoreductase (EC 1.1.1.100), encoded by Acinetobacter_baumannii_SDF__.RAST.CDS.2137 or Acinetobacter_baumannii_SDF__.RAST.CDS.2547.
- Acetyl-ACP + H+ + Malonyl-[acyl-carrier protein] => acyl carrier protein + Acetoacetyl-ACP + CO2 in the cytosol. beta-ketoacyl-ACP synthase (EC 2.3.1.41), encoded by (unknown gene and Acinetobacter_baumannii_SDF__.RAST.CDS.1429) or Acinetobacter_baumannii_SDF__.RAST.CDS.2482.
- Acetoacetyl-ACP + H+ + NADPH <=> (3R)-3-Hydroxyacyl-[acyl-carrier protein] + NADP+ in the cytosol. 3-oxoacyl-[acyl-carrier-protein] reductase (n-C4:0) (EC 1.1.1.100), encoded by Acinetobacter_baumannii_SDF__.RAST.CDS.2137 or Acinetobacter_baumannii_SDF__.RAST.CDS.2547.
- (3R)-3-Hydroxyacyl-[acyl-carrier protein] => But-2-enoyl-[acyl-carrier protein] + H2O in the cytosol. 3-hydroxyacyl-[acyl-carrier-protein] dehydratase (n-C4:0) (EC 4.2.1.59), no gene assigned.
- But-2-enoyl-[acyl-carrier protein] + H+ + NADH => Butyryl-ACP (n-C4:0ACP) + NAD+ in the cytosol. enoyl-[acyl-carrier-protein] reductase (NADH) (n-C4:0) (EC 1.3.1.9), encoded by Acinetobacter_baumannii_SDF__.RAST.CDS.2882.
- 12-methyl-trans-tridec-2-enoyl-ACP + H+ + NADH => 12-methyl-tridecanoyl-ACP + NAD+ in the cytosol. 12-methyl-trans-tridec-2-enoyl-ACPNAD+ oxidoreductase (A-specific) (EC 1.3.1.9), encoded by Acinetobacter_baumannii_SDF__.RAST.CDS.2882.
- 14-methyl-trans-pentadec-2-enoyl-ACP + H+ + NADH => 14-methyl-pentadecanoyl-ACP + NAD+ in the cytosol. 14-methyl-trans-pentadec-2-enoyl-ACPNAD+ oxidoreductase (A-specific) (EC 1.3.1.9), encoded by Acinetobacter_baumannii_SDF__.RAST.CDS.2882.
- H+ + NADH + trans-Hexadec-2-enoyl-[acyl-carrier protein] => NAD+ + Palmitoyl-ACP (n-C16:0ACP) in the cytosol. enoyl-[acyl-carrier-protein] reductase (NADH) (n-C16:0) (EC 1.3.1.9), encoded by Acinetobacter_baumannii_SDF__.RAST.CDS.2882.
- 4-methyl-trans-pent-2-enoyl-ACP + H+ + NADH => 4-methyl-pentanoyl-ACP + NAD+ in the cytosol. 4-methyl-trans-pent-2-enoyl-ACPNAD+ oxidoreductase (A-specific) (EC 1.3.1.9), encoded by Acinetobacter_baumannii_SDF__.RAST.CDS.2882.
- 6-methyl-trans-hept-2-enoyl-ACP + H+ + NADH => 6-methyl-heptanoyl-ACP + NAD+ in the cytosol. 6-methyl-trans-hept-2-enoyl-ACPNAD+ oxidoreductase (A-specific) (EC 1.3.1.9), encoded by Acinetobacter_baumannii_SDF__.RAST.CDS.2882.
- 8-methyl-trans-non-2-enoyl-ACP + H+ + NADH => 8-methyl-nonanoyl-ACP + NAD+ in the cytosol. 8-methyl-trans-non-2-enoyl-ACPNAD+ oxidoreductase (A-specific) (EC 1.3.1.9), encoded by Acinetobacter_baumannii_SDF__.RAST.CDS.2882.
- 2-Methylprop-2-enoyl-CoA + H2O => (S)-3-Hydroxyisobutyryl-CoA in the cytosol. 3-hydroxyacyl-CoA dehydratase (3-hydroxyisobutyryl-CoA) (EC 4.2.1.17), encoded by Acinetobacter_baumannii_SDF__.RAST.CDS.2843 or Acinetobacter_baumannii_SDF__.RAST.CDS.3099 or Acinetobacter_baumannii_SDF__.RAST.CDS.114 or Acinetobacter_baumannii_SDF__.RAST.CDS.864 or Acinetobacter_baumannii_SDF__.RAST.CDS.113.
- 2-methylcrotonoyl-CoA(4-) + H2O <=> (2S,3S)-3-hydroxy-2-methylbutanoyl-CoA(4-) in the cytosol. 2-Methylprop-2-enoyl-CoA (2-Methylbut-2-enoyl-CoA) (EC 4.2.1.17), encoded by (Acinetobacter_baumannii_SDF__.RAST.CDS.113 or Acinetobacter_baumannii_SDF__.RAST.CDS.864 or Acinetobacter_baumannii_SDF__.RAST.CDS.3099 or Acinetobacter_baumannii_SDF__.RAST.CDS.2843 or Acinetobacter_baumannii_SDF__.RAST.CDS.114) or Acinetobacter_baumannii_SDF__.RAST.CDS.549.
- (2S,3S)-3-hydroxy-2-methylbutanoyl-CoA(4-) + NAD+ <=> 2-methylacetoacetyl-CoA(4-) + H+ + NADH in the cytosol. 3-hydroxyacyl-CoA dehydrogenase (2-Methylacetoacetyl-CoA) (EC 1.1.1.35), encoded by Acinetobacter_baumannii_SDF__.RAST.CDS.549 and (Acinetobacter_baumannii_SDF__.RAST.CDS.549 or Acinetobacter_baumannii_SDF__.RAST.CDS.3099 or Acinetobacter_baumannii_SDF__.RAST.CDS.1520 or Acinetobacter_baumannii_SDF__.RAST.CDS.2197).
- ATP + CoA + tetradecanoate (n-C14:0) => AMP + Diphosphate + Tetradecanoyl-CoA (n-C14:0CoA) in the cytosol. Fatty-Acid- Coenzyme A Ligase (Tetradecanoate) (EC 6.2.1.3), encoded by Acinetobacter_baumannii_SDF__.RAST.CDS.1880 or Acinetobacter_baumannii_SDF__.RAST.CDS.195 or Acinetobacter_baumannii_SDF__.RAST.CDS.3001 or Acinetobacter_baumannii_SDF__.RAST.CDS.1879.
- ATP + CoA + Hexadecanoate (n-C16:0) => AMP + Palmitoyl-CoA (n-C16:0CoA) + Diphosphate in the cytosol. C160 Fatty Acid Activation (EC 6.2.1.3), encoded by Acinetobacter_baumannii_SDF__.RAST.CDS.1879 or Acinetobacter_baumannii_SDF__.RAST.CDS.3001 or Acinetobacter_baumannii_SDF__.RAST.CDS.195 or Acinetobacter_baumannii_SDF__.RAST.CDS.1880.
- ATP + CoA + Hexadecenoate (n-C16:1) <=> AMP + Hexadecenoyl-CoA (n-C16:1CoA) + Diphosphate in the cytosol. Fatty-Acid- Coenzyme A Ligase (Hexadecenoate), encoded by Acinetobacter_baumannii_SDF__.RAST.CDS.195 or Acinetobacter_baumannii_SDF__.RAST.CDS.1879 or Acinetobacter_baumannii_SDF__.RAST.CDS.3001 or Acinetobacter_baumannii_SDF__.RAST.CDS.1880.
- ATP + CoA + octadecanoate (n-C18:0) => AMP + Diphosphate + Stearoyl-CoA (n-C18:0CoA) in the cytosol. C180 Fatty Acid Activation (EC 6.2.1.3), encoded by Acinetobacter_baumannii_SDF__.RAST.CDS.1880 or Acinetobacter_baumannii_SDF__.RAST.CDS.195 or Acinetobacter_baumannii_SDF__.RAST.CDS.1879 or Acinetobacter_baumannii_SDF__.RAST.CDS.3001.
- ATP + CoA + octadecenoate (n-C18:1) => AMP + Octadecenoyl-CoA (n-C18:1CoA) + Diphosphate in the cytosol. C181 Fatty Acid Activation (EC 6.2.1.3), encoded by Acinetobacter_baumannii_SDF__.RAST.CDS.1880 or Acinetobacter_baumannii_SDF__.RAST.CDS.1879 or Acinetobacter_baumannii_SDF__.RAST.CDS.3001 or Acinetobacter_baumannii_SDF__.RAST.CDS.195.
- ATP + CoA + Fatty acid (Anteiso-C15:0) <=> fa4coa,Anteiso-C15:0 CoA Anteisopentadecanoyl-CoA + AMP + Diphosphate in the cytosol. fatty-acid--CoA ligase (ANTEISO15) (EC 6.2.1.3), encoded by Acinetobacter_baumannii_SDF__.RAST.CDS.195 or Acinetobacter_baumannii_SDF__.RAST.CDS.3001 or Acinetobacter_baumannii_SDF__.RAST.CDS.1879 or Acinetobacter_baumannii_SDF__.RAST.CDS.1880.
- ATP + CoA + Fatty acid (Anteiso-C17:0) <=> fa12coa,Anteiso-C17:0 CoA Anteisoheptadecanoyl-CoA + AMP + Diphosphate in the cytosol. fatty-acid--CoA ligase (ANTEISO17) (EC 6.2.1.3), encoded by Acinetobacter_baumannii_SDF__.RAST.CDS.1880 or Acinetobacter_baumannii_SDF__.RAST.CDS.195 or Acinetobacter_baumannii_SDF__.RAST.CDS.1879 or Acinetobacter_baumannii_SDF__.RAST.CDS.3001.
- ATP + CoA + Fatty acid (Iso-C14:0) <=> AMP + fa1coa,Iso-C14:0 CoA Isotetradecanoyl-CoA + Diphosphate in the cytosol. fatty-acid--CoA ligase (ISO14) (EC 6.2.1.3), encoded by Acinetobacter_baumannii_SDF__.RAST.CDS.1880 or Acinetobacter_baumannii_SDF__.RAST.CDS.3001 or Acinetobacter_baumannii_SDF__.RAST.CDS.1879 or Acinetobacter_baumannii_SDF__.RAST.CDS.195.
- ATP + CoA + Fatty acid (Iso-C15:0) <=> AMP + fa3coa,Iso-C15:0 CoA Isopentadecanoyl-CoA + Diphosphate in the cytosol. fatty-acid--CoA ligase (ISO15) (EC 6.2.1.3), encoded by Acinetobacter_baumannii_SDF__.RAST.CDS.1880 or Acinetobacter_baumannii_SDF__.RAST.CDS.195 or Acinetobacter_baumannii_SDF__.RAST.CDS.3001 or Acinetobacter_baumannii_SDF__.RAST.CDS.1879.
- ATP + CoA + Fatty acid (iso-C16:0) <=> AMP + fa6coa,Iso-C16:0 CoA Isohexadecanoyl-CoA + Diphosphate in the cytosol. fatty-acid--CoA ligase (ISO16) (EC 6.2.1.3), encoded by Acinetobacter_baumannii_SDF__.RAST.CDS.1880 or Acinetobacter_baumannii_SDF__.RAST.CDS.3001 or Acinetobacter_baumannii_SDF__.RAST.CDS.1879 or Acinetobacter_baumannii_SDF__.RAST.CDS.195.
- ATP + CoA + Fatty acid (Iso-C17:0) <=> AMP + fa11coa, Iso-C17:0 CoA Isoheptadecanoyl-CoA + Diphosphate in the cytosol. fatty-acid--CoA ligase (ISO17) (EC 6.2.1.3), encoded by Acinetobacter_baumannii_SDF__.RAST.CDS.1880 or Acinetobacter_baumannii_SDF__.RAST.CDS.1879 or Acinetobacter_baumannii_SDF__.RAST.CDS.3001 or Acinetobacter_baumannii_SDF__.RAST.CDS.195.
- Acetoacetyl-CoA + H+ + NADH <=> (S)-3-hydroxybutanoyl-CoA(4-) + NAD+ in the cytosol. 3-hydroxyacyl-CoA dehydrogenase (acetoacetyl-CoA) (EC 1.1.1.35), encoded by Acinetobacter_baumannii_SDF__.RAST.CDS.549 and (Acinetobacter_baumannii_SDF__.RAST.CDS.549 or Acinetobacter_baumannii_SDF__.RAST.CDS.2197 or Acinetobacter_baumannii_SDF__.RAST.CDS.1520 or Acinetobacter_baumannii_SDF__.RAST.CDS.3099).
- (S)-3-hydroxybutanoyl-CoA(4-) <=> crotonoyl-CoA(4-) + H2O in the cytosol. 3-hydroxyacyl-CoA dehydratase (3-hydroxybutanoyl-CoA) (EC 4.2.1.17), encoded by Acinetobacter_baumannii_SDF__.RAST.CDS.3099 or Acinetobacter_baumannii_SDF__.RAST.CDS.2843 or Acinetobacter_baumannii_SDF__.RAST.CDS.114 or Acinetobacter_baumannii_SDF__.RAST.CDS.864 or Acinetobacter_baumannii_SDF__.RAST.CDS.113.
- 3-Oxohexanoyl-CoA + H+ + NADH <=> (S)-3-Hydroxyhexanoyl-CoA + NAD+ in the cytosol. 3-hydroxyacyl-CoA dehydrogenase (3-oxohexanoyl-CoA) (EC 1.1.1.35), encoded by Acinetobacter_baumannii_SDF__.RAST.CDS.549 and (Acinetobacter_baumannii_SDF__.RAST.CDS.549 or Acinetobacter_baumannii_SDF__.RAST.CDS.3099 or Acinetobacter_baumannii_SDF__.RAST.CDS.1520 or Acinetobacter_baumannii_SDF__.RAST.CDS.2197).
- 3-Oxooctanoyl-CoA + H+ + NADH <=> (S)-3-Hydroxyoctanoyl-CoA + NAD+ in the cytosol. 3-hydroxyacyl-CoA dehydrogenase (3-oxooctanoyl-CoA) (EC 1.1.1.35), encoded by Acinetobacter_baumannii_SDF__.RAST.CDS.549 and (Acinetobacter_baumannii_SDF__.RAST.CDS.3099 or Acinetobacter_baumannii_SDF__.RAST.CDS.1520 or Acinetobacter_baumannii_SDF__.RAST.CDS.2197 or Acinetobacter_baumannii_SDF__.RAST.CDS.549).
- (S)-3-Hydroxyoctanoyl-CoA <=> H2O + trans-Oct-2-enoyl-CoA in the cytosol. 3-hydroxyacyl-CoA dehydratase (3-hydroxyoctanoyl-CoA) (EC 4.2.1.17), encoded by Acinetobacter_baumannii_SDF__.RAST.CDS.2843 or Acinetobacter_baumannii_SDF__.RAST.CDS.3099 or Acinetobacter_baumannii_SDF__.RAST.CDS.114 or Acinetobacter_baumannii_SDF__.RAST.CDS.864 or Acinetobacter_baumannii_SDF__.RAST.CDS.113.
- H+ + NADH + trans-Oct-2-enoyl-CoA => NAD+ + Octanoyl-CoA (n-C8:0CoA) in the cytosol. acyl-CoA dehydrogenase (octanoyl-CoA), reversed (EC 1.3.8.7, 1.3.8.8), encoded by Acinetobacter_baumannii_SDF__.RAST.CDS.422 or Acinetobacter_baumannii_SDF__.RAST.CDS.1930 or Acinetobacter_baumannii_SDF__.RAST.CDS.2775 or Acinetobacter_baumannii_SDF__.RAST.CDS.1132 or Acinetobacter_baumannii_SDF__.RAST.CDS.1188.
- 3-Oxodecanoyl-CoA + H+ + NADH <=> (S)-3-Hydroxydecanoyl-CoA + NAD+ in the cytosol. 3-hydroxyacyl-CoA dehydrogenase (3-oxodecanoyl-CoA) (EC 1.1.1.35), encoded by (Acinetobacter_baumannii_SDF__.RAST.CDS.3099 or Acinetobacter_baumannii_SDF__.RAST.CDS.2197 or Acinetobacter_baumannii_SDF__.RAST.CDS.1520 or Acinetobacter_baumannii_SDF__.RAST.CDS.549) and Acinetobacter_baumannii_SDF__.RAST.CDS.549.
- (S)-3-Hydroxydecanoyl-CoA <=> trans-Dec-2-enoyl-CoA + H2O in the cytosol. 3-hydroxyacyl-CoA dehydratase (3-hydroxydecanoyl-CoA) (EC 4.2.1.17), encoded by Acinetobacter_baumannii_SDF__.RAST.CDS.864 or Acinetobacter_baumannii_SDF__.RAST.CDS.113 or Acinetobacter_baumannii_SDF__.RAST.CDS.114 or Acinetobacter_baumannii_SDF__.RAST.CDS.2843 or Acinetobacter_baumannii_SDF__.RAST.CDS.3099.
- trans-Dec-2-enoyl-CoA + H+ + NADH => Decanoyl-CoA (n-C10:0CoA) + NAD+ in the cytosol. acyl-CoA dehydrogenase (decanoyl-CoA), reversed (EC 1.3.8.7, 1.3.8.8), encoded by Acinetobacter_baumannii_SDF__.RAST.CDS.1188 or Acinetobacter_baumannii_SDF__.RAST.CDS.1132 or Acinetobacter_baumannii_SDF__.RAST.CDS.2775 or Acinetobacter_baumannii_SDF__.RAST.CDS.1930 or Acinetobacter_baumannii_SDF__.RAST.CDS.422.
- 3-Oxododecanoyl-CoA + H+ + NADH <=> (S)-3-Hydroxydodecanoyl-CoA + NAD+ in the cytosol. 3-hydroxyacyl-CoA dehydrogenase (3-oxododecanoyl-CoA) (EC 1.1.1.35), encoded by (Acinetobacter_baumannii_SDF__.RAST.CDS.2197 or Acinetobacter_baumannii_SDF__.RAST.CDS.1520 or Acinetobacter_baumannii_SDF__.RAST.CDS.3099 or Acinetobacter_baumannii_SDF__.RAST.CDS.549) and Acinetobacter_baumannii_SDF__.RAST.CDS.549.
- (S)-3-Hydroxydodecanoyl-CoA <=> trans-Dodec-2-enoyl-CoA + H2O in the cytosol. 3-hydroxyacyl-CoA dehydratase (3-hydroxydodecanoyl-CoA) (EC 4.2.1.17), encoded by Acinetobacter_baumannii_SDF__.RAST.CDS.113 or Acinetobacter_baumannii_SDF__.RAST.CDS.864 or Acinetobacter_baumannii_SDF__.RAST.CDS.114 or Acinetobacter_baumannii_SDF__.RAST.CDS.3099 or Acinetobacter_baumannii_SDF__.RAST.CDS.2843.
- trans-Dodec-2-enoyl-CoA + H+ + NADH => Dodecanoyl-CoA (n-C12:0CoA) + NAD+ in the cytosol. acyl-CoA dehydrogenase (dodecanoyl-CoA), reversed (EC 1.3.8.7, 1.3.8.8), encoded by Acinetobacter_baumannii_SDF__.RAST.CDS.1930 or Acinetobacter_baumannii_SDF__.RAST.CDS.422 or Acinetobacter_baumannii_SDF__.RAST.CDS.1188 or Acinetobacter_baumannii_SDF__.RAST.CDS.1132 or Acinetobacter_baumannii_SDF__.RAST.CDS.2775.
- 3-Oxotetradecanoyl-CoA + H+ + NADH <=> (S)-3-Hydroxytetradecanoyl-CoA + NAD+ in the cytosol. 3-hydroxyacyl-CoA dehydrogenase (3-oxotetradecanoyl-CoA) (EC 1.1.1.35), encoded by Acinetobacter_baumannii_SDF__.RAST.CDS.549 and (Acinetobacter_baumannii_SDF__.RAST.CDS.549 or Acinetobacter_baumannii_SDF__.RAST.CDS.3099 or Acinetobacter_baumannii_SDF__.RAST.CDS.2197 or Acinetobacter_baumannii_SDF__.RAST.CDS.1520).
- (S)-3-Hydroxytetradecanoyl-CoA <=> H2O + trans-Tetradec-2-enoyl-CoA in the cytosol. 3-hydroxyacyl-CoA dehydratase (3-hydroxytetradecanoyl-CoA) (EC 4.2.1.17), encoded by Acinetobacter_baumannii_SDF__.RAST.CDS.114 or Acinetobacter_baumannii_SDF__.RAST.CDS.2843 or Acinetobacter_baumannii_SDF__.RAST.CDS.3099 or Acinetobacter_baumannii_SDF__.RAST.CDS.113 or Acinetobacter_baumannii_SDF__.RAST.CDS.864.
- H+ + NADH + trans-Tetradec-2-enoyl-CoA => NAD+ + Tetradecanoyl-CoA (n-C14:0CoA) in the cytosol. acyl-CoA dehydrogenase (tetradecanoyl-CoA), reversed (EC 1.3.8.7, 1.3.8.8), encoded by Acinetobacter_baumannii_SDF__.RAST.CDS.422 or Acinetobacter_baumannii_SDF__.RAST.CDS.1930 or Acinetobacter_baumannii_SDF__.RAST.CDS.2775 or Acinetobacter_baumannii_SDF__.RAST.CDS.1132 or Acinetobacter_baumannii_SDF__.RAST.CDS.1188.
- 3-oxopalmitoyl-CoA(4-) + H+ + NADH <=> (S)-3-Hydroxyhexadecanoyl-CoA + NAD+ in the cytosol. 3-hydroxyacyl-CoA dehydrogenase (3-oxohexadecanoyl-CoA) (EC 1.1.1.35), encoded by Acinetobacter_baumannii_SDF__.RAST.CDS.549 and (Acinetobacter_baumannii_SDF__.RAST.CDS.549 or Acinetobacter_baumannii_SDF__.RAST.CDS.3099 or Acinetobacter_baumannii_SDF__.RAST.CDS.1520 or Acinetobacter_baumannii_SDF__.RAST.CDS.2197).
- (S)-3-Hydroxyhexadecanoyl-CoA <=> H2O + trans-Hexadec-2-enoyl-CoA in the cytosol. 3-hydroxyacyl-CoA dehydratase (3-hydroxyhexadecanoyl-CoA) (EC 4.2.1.17), encoded by Acinetobacter_baumannii_SDF__.RAST.CDS.113 or Acinetobacter_baumannii_SDF__.RAST.CDS.864 or Acinetobacter_baumannii_SDF__.RAST.CDS.114 or Acinetobacter_baumannii_SDF__.RAST.CDS.2843 or Acinetobacter_baumannii_SDF__.RAST.CDS.3099.
- H+ + trans-Hexadec-2-enoyl-CoA + NADH => NAD+ + Palmitoyl-CoA (n-C16:0CoA) in the cytosol. acyl-CoA dehydrogenase (hexadecanoyl-CoA), irreversible (EC 1.3.8.7, 1.3.8.8), encoded by Acinetobacter_baumannii_SDF__.RAST.CDS.1188 or Acinetobacter_baumannii_SDF__.RAST.CDS.2775 or Acinetobacter_baumannii_SDF__.RAST.CDS.1132 or Acinetobacter_baumannii_SDF__.RAST.CDS.422 or Acinetobacter_baumannii_SDF__.RAST.CDS.1930.
- (3S)-3-Hydroxyadipyl-CoA + NAD+ => H+ + NADH + 3-Oxoadipyl-CoA in the cytosol. 3-hydroxyadipyl-CoA dehydrogenase (NADH) (EC 1.1.1.35), encoded by Acinetobacter_baumannii_SDF__.RAST.CDS.549 and (Acinetobacter_baumannii_SDF__.RAST.CDS.549 or Acinetobacter_baumannii_SDF__.RAST.CDS.3099 or Acinetobacter_baumannii_SDF__.RAST.CDS.2197 or Acinetobacter_baumannii_SDF__.RAST.CDS.1520).

Subsystem: Fatty acid synthesis